Terpenoid backbone biosynthesis in Ethanoligenens harbinense (strain DSM 18485 / JCM 12961 / CGMCC 1.5033 / YUAN-3)
Subsystem of Path2Models BMID000000140626, a genome-scale metabolic model of Ethanoligenens harbinense (strain DSM 18485 / JCM 12961 / CGMCC 1.5033 / YUAN-3). It holds 15 reactions and 17 genes.
The model assigns no subsystems; reactions are grouped by the KEGG pathway of their KEGG reaction, so a group may be only a fragment of its pathway. Arrows are two-way because the pipeline did not curate directions.

reaction | equation | compartment | EC | gene rule | PMID
MNXR1819_i: 1-Deoxy-D-xylulose-5-phosphate pyruvate-lyase (carboxylating) | H(+) + pyruvate + D-glyceraldehyde 3-phosphate <=> CO(2) + 1-deoxy-D-xylulose 5-phosphate(2-) | intracellular | 2.2.1.7 | Ethha_1214 or MetaCyc_GIWT_1245_MONOMER | -
MNXR1818_i: 1-Deoxy-D-xylulose-5-phosphate isomeroreductase | H(+) + NADPH + 1-deoxy-D-xylulose 5-phosphate(2-) <=> 2-C-methyl-D-erythritol 4-phosphate(2-) + NADP(+) | intracellular | 1.1.1.267 | Ethha_1619 or MetaCyc_GIWT_1656_MONOMER | -
MNXR3483_i: CTP: 2-C-Methyl-D-erythritol 4-phosphate cytidylyltransferase | H(+) + diphosphate(3-) + 4-CDP-2-C-methyl-D-erythritol(2-) <=> H(+) + 2-C-methyl-D-erythritol 4-phosphate(2-) + CTP(3-) | intracellular | 2.7.7.60 | Ethha_1330 or MetaCyc_GIWT_1362_MONOMER | -
MNXR57608_i: dimethyallyl diphosphate:NADP+ oxidoreductase | Dimethylallyl diphosphate + H2O + NADP(+) <=> H(+) + NADPH + 1-hydroxy-2-methyl-2-(E)-butenyl 4-diphosphate | intracellular | 1.17.1.2 | Ethha_1458 or MetaCyc_GIWT_1495_MONOMER | -
MNXR57061_i: (E)-4-hydroxy-3-methylbut-2-en-1-yl-diphosphate:oxidized ferredoxin oxidoreductase (hydrating) | H(+) + 2-C-methyl-D-erythritol 2,4-cyclic diphosphate(2-) + 2 reduced ferredoxin <=> 2 oxidized ferredoxin + H2O + 1-hydroxy-2-methyl-2-(E)-butenyl 4-diphosphate | intracellular | 1.17.7.1 | Ethha_1617 or MetaCyc_GIWT_1654_MONOMER | -
MNXR55241_i: R08210 | Dimethylallyl diphosphate + H2O + NAD(+) <=> H(+) + NADH(2-) + 1-hydroxy-2-methyl-2-(E)-butenyl 4-diphosphate | intracellular | 1.17.1.2 | Ethha_1458 | -
MNXR57060_i: isopentenyl-diphosphate:NAD(P)+ oxidoreductase | H2O + NADP(+) + Isopentenyl diphosphate <=> H(+) + NADPH + 1-hydroxy-2-methyl-2-(E)-butenyl 4-diphosphate | intracellular | 1.17.1.2 | Ethha_1458 or MetaCyc_GIWT_1495_MONOMER | -
MNXR55660_i: isopentenyl-diphosphate:NAD+ oxidoreductase | H2O + NAD(+) + Isopentenyl diphosphate <=> H(+) + NADH(2-) + 1-hydroxy-2-methyl-2-(E)-butenyl 4-diphosphate | intracellular | 1.17.1.2 | Ethha_1458 | -
MNXR1102_i: ATP:4-(Cytidine 5'-diphospho)-2-C-methyl-D-erythritol 2-phosphotransferase | H(+) + 4-CDP-2-C-methyl-D-erythritol 2-phosphate + ADP <=> 4-CDP-2-C-methyl-D-erythritol(2-) + ATP | intracellular | 2.7.1.148 | Ethha_2206 or MetaCyc_GIWT_2260_MONOMER | -
MNXR3474_i: 2-Phospho-4-(cytidine 5'-diphospho)-2-C-methyl-D-erythritol CMP-lyase (cyclizing) | 4-CDP-2-C-methyl-D-erythritol 2-phosphate <=> 2-C-methyl-D-erythritol 2,4-cyclic diphosphate(2-) + CMP | intracellular | 4.6.1.12 | Ethha_1331 or MetaCyc_GIWT_1363_MONOMER | -
MNXR55657_i: Isopentenyl-diphosphate delta3-delta2-isomerase | Dimethylallyl diphosphate <=> Isopentenyl diphosphate | intracellular | 5.3.3.2 | - | -
MNXR55238_i: GPPSYN-RXN | Dimethylallyl diphosphate + Isopentenyl diphosphate <=> Geranyl diphosphate + diphosphate(3-) | intracellular | 2.5.1.1, 2.5.1.10, 2.5.1.29 | Ethha_1212 | -
MNXR55607_i: Geranyl-diphosphate:isopentenyl-diphosphate geranyltrans-transferase | Geranyl diphosphate + Isopentenyl diphosphate <=> diphosphate(3-) + Farnesyl diphosphate | intracellular | 2.5.1.1, 2.5.1.10, 2.5.1.29 | Ethha_1212 | -
MNXR55990_i: (2E,6E)-farnesyl-diphosphate:isopentenyl-diphosphate cistransferase (adding 8 isopentenyl units) | Farnesyl diphosphate + 8 Isopentenyl diphosphate <=> 8 diphosphate(3-) + Undecaprenyl diphosphate | intracellular | 2.5.1.31 | Ethha_1621 or MetaCyc_GIWT_1658_MONOMER | -
MNXR55435_i: trans,trans-Farnesyl-diphosphate:isopentenyl-diphosphate farnesyltranstransferase | Farnesyl diphosphate + Isopentenyl diphosphate <=> diphosphate(3-) + Geranylgeranyl diphosphate | intracellular | 2.5.1.29 | Ethha_1212 | -